# beta-Alanine metabolism - Halomonas sp. SH5A2
KEGG pathway hash00410
Organism: Halomonas sp. SH5A2 (Prokaryotes > Bacteria > other Gammaproteobacteria > Halomonas)
The steps and any description are KEGG's general ones. This genome's genes are matched to them by orthology.
Class: Metabolism > Metabolism of other amino acids

[Pyrimidine degradation, uracil => beta-alanine, thymine => 3-aminoisobutanoate (module M00046, complete in this genome)]
1. Uracil <=> 5,6-Dihydrouracil. 5,6-Dihydrouracil + NAD+ <=> Uracil + NADH + H+ (R00977, EC 1.3.1.1). Catalysed by dihydropyrimidine dehydrogenase (NAD+) subunit PreT: HXW73_15585; dihydropyrimidine dehydrogenase (NAD+) subunit PreA: preA (HXW73_15590).
2. 5,6-Dihydrouracil <=> 3-Ureidopropionate. 5,6-Dihydrouracil + H2O <=> 3-Ureidopropionate (R02269, EC 3.5.2.2). Catalysed by dihydropyrimidinase: hydA (HXW73_15580).
3. 3-Ureidopropionate <=> beta-Alanine. 3-Ureidopropionate + H2O <=> beta-Alanine + CO2 + Ammonia (R00905, EC 3.5.1.6). Catalysed by beta-ureidopropionase: HXW73_15575.
4. New starting compound: Thymine => (R)-5,6-Dihydrothymine. (R)-5,6-Dihydrothymine + NAD+ <=> Thymine + NADH + H+ (R11026, EC 1.3.1.1). Catalysed by dihydropyrimidine dehydrogenase (NAD+) subunit PreT: HXW73_15585; dihydropyrimidine dehydrogenase (NAD+) subunit PreA: preA.
5. (R)-5,6-Dihydrothymine => (R)-3-Ureidoisobutyrate. (R)-5,6-Dihydrothymine + H2O <=> (R)-3-Ureidoisobutyrate (R03055, EC 3.5.2.2). Catalysed by dihydropyrimidinase: hydA.
6. (R)-3-Ureidoisobutyrate => (R)-3-Amino-2-methylpropanoate. (R)-3-Ureidoisobutyrate + H2O <=> (R)-3-Amino-2-methylpropanoate + CO2 + Ammonia (R04666, EC 3.5.1.6). Catalysed by beta-ureidopropionase: HXW73_15575.

[Further reactions]
- Propenoyl-CoA <=> 3-Hydroxypropionyl-CoA. 3-Hydroxypropionyl-CoA <=> Propenoyl-CoA + H2O (R03045, EC 4.2.1.17). Catalysed by 3-hydroxyacyl-CoA dehydrogenase / enoyl-CoA hydratase / 3-hydroxybutyryl-CoA epimerase / enoyl-CoA isomerase: fadB (HXW73_10945).
- 3-Oxopropanoate => Acetyl-CoA. 3-Oxopropanoate + CoA + NAD+ <=> Acetyl-CoA + CO2 + NADH + H+ (R00705, EC 1.2.1.18, 1.2.1.27). Catalysed by malonate-semialdehyde dehydrogenase (acetylating) / methylmalonate-semialdehyde dehydrogenase: HXW73_15690, HXW73_04050, HXW73_04370.
- 3-Oxopropanoate => Acetyl-CoA. 3-Oxopropanoate + CoA + NADP+ <=> Acetyl-CoA + CO2 + NADPH + H+ (R00706, EC 1.2.1.18). Catalysed by malonate-semialdehyde dehydrogenase (acetylating) / methylmalonate-semialdehyde dehydrogenase: HXW73_15690, HXW73_04050, HXW73_04370.
- 3-Oxopropanoate <=> beta-Alanine. L-Alanine + 3-Oxopropanoate <=> Pyruvate + beta-Alanine (R00907, EC 2.6.1.18). Catalysed by beta-alanine--pyruvate transaminase: HXW73_15695.
- beta-Alanine <=> 3-Oxopropanoate. beta-Alanine + 2-Oxoglutarate <=> 3-Oxopropanoate + L-Glutamate (R00908, EC 2.6.1.19, 2.6.1.55). Catalysed by 4-aminobutyrate aminotransferase / (S)-3-amino-2-methylpropionate transaminase / 5-aminovalerate transaminase: gabT (HXW73_03470); taurine---2-oxoglutarate transaminase: HXW73_15995.
- beta-Alanine => Pantothenate. ATP + (R)-Pantoate + beta-Alanine <=> AMP + Diphosphate + Pantothenate (R02473, EC 6.3.2.1). Catalysed by pantoate--beta-alanine ligase: HXW73_01540.
- L-Aspartate => beta-Alanine. L-Aspartate <=> beta-Alanine + CO2 (R00489, EC 4.1.1.11). Catalysed by aspartate 1-decarboxylase: HXW73_01535.
- Malonyl-CoA => Acetyl-CoA. Malonyl-CoA <=> Acetyl-CoA + CO2 (R00233, EC 4.1.1.9). Catalysed by malonyl-CoA decarboxylase: HXW73_15450.
- 3-Aminopropanal => beta-Alanine. 3-Aminopropanal + NAD+ + H2O <=> beta-Alanine + NADH + H+ (R00904, EC 1.2.1.3). Catalysed by aldehyde dehydrogenase (NAD+): HXW73_05385.
- 4-Aminobutyraldehyde => 4-Aminobutanoate. 4-Aminobutyraldehyde + NAD+ + H2O <=> 4-Aminobutanoate + NADH + H+ (R02549, EC 1.2.1.3). Catalysed by aldehyde dehydrogenase (NAD+): HXW73_05385.

[Modules complete in this genome]
- Pyrimidine degradation, uracil => beta-alanine, thymine => 3-aminoisobutanoate (M00046)
